Ascorbate and aldarate metabolism in Salmonella enterica subsp enterica serovar Stanley str 06 0538
Subsystem of AGORA2 Salmonella enterica subsp enterica serovar Stanley str 06 0538, a genome-scale metabolic model of Salmonella enterica subsp enterica serovar Stanley str 06 0538, version 2.01. It holds 9 reactions and 15 genes.

- 2-Dehydro-3-deoxy-L-pentonate => 2,5-Dioxopentanoate + Water in the cytosol. 2-Dehydro-3-deoxy-L-arabinonate hydro-lyase (EC 4.2.1.43), encoded by WP_000048160.1 or L096_RS0108370. MetaNetX MNXR7131.
- L-ascorbate-6-phosphate + Water => 3-keto-L-gulonate-6-phosphate + proton in the cytosol. L-ascorbate 6-phosphate lactonase (EC 3.1.1.-), encoded by L096_RS0121640. MetaNetX MNXR68413.
- D-Galactarate => 5-Dehydro-4-deoxy-D-glucarate + Water in the cytosol. galactarate dehydratase (EC 4.2.1.42), encoded by (WP_000739136.1 or L096_RS0115520) or (L096_RS0108430 or L096_RS0103630 or WP_000822145.1 or WP_000697846.1). MetaNetX MNXR2498.
- 5-Dehydro-4-deoxy-D-glucarate + proton => 2,5-Dioxopentanoate + Carbon dioxide + Water in the cytosol. 5-Dehydro-4-deoxy-D-glucarate hydro-lyase (decarboxylating), irreversible, encoded by WP_000565903.1.
- 5-Dehydro-4-deoxy-D-glucarate => 2-Hydroxy-3-oxopropanoate + Pyruvate in the cytosol. 5-dehydro-4-deoxyglucarate aldolase (EC 4.1.2.20), encoded by L096_RS0115525. MetaNetX MNXR2674.
- 2-Hydroxy-3-oxopropanoate + Pyruvate <=> 2-Dehydro-3-deoxy-D-glucarate in the cytosol. 2-dehydro-3-deoxyglucarate aldolase (EC 4.1.2.20), encoded by L096_RS0115525. MetaNetX MNXR6097.
- D-glucarate(2-) => 5-Dehydro-4-deoxy-D-glucarate + Water in the cytosol. glucarate dehydratase (EC 4.2.1.40), encoded by WP_071526805.1 or L096_RS0117000 or WP_000107113.1. MetaNetX MNXR2675.
- D-glucarate(2-) => 2-Dehydro-3-deoxy-D-glucarate + Water in the cytosol. D-glucarate hydro-lyase (EC 4.2.1.40), encoded by WP_071526805.1 or L096_RS0117000 or WP_000107113.1. MetaNetX MNXR17798.
- L-gulono-1,4-lactone + Water <=> L-gulonate + proton in the cytosol. L-Gulono-1,4-lactone lactonohydrolase, encoded by WP_000560527.1.

Genes: WP_000048160.1, L096_RS0108370, L096_RS0115525, L096_RS0121640, WP_000565903.1, WP_000739136.1, L096_RS0115520, L096_RS0108430, L096_RS0103630, WP_000822145.1, WP_000697846.1, WP_071526805.1, L096_RS0117000, WP_000107113.1, WP_000560527.1